Lysine biosynthesis in Yersinia ruckeri
Subsystem of KBase model GCF_000964565.1, a genome-scale metabolic model of Yersinia ruckeri. It holds 9 reactions and 6 genes.
The model file names no subsystems; reactions are grouped by the subsystem or pathway that their identifiers have in BiGG, VMH, KEGG or MetaCyc, so a group may be only a fragment of its pathway.

- L-2-Amino-6-oxopimelate => H2O + H+ + tetrahydrodipicolinate in the cytosol. rxn03012 (EC 3.5.99.-), no gene assigned. KEGG R04336.
- H2O + Succinyl-CoA + tetrahydrodipicolinate <=> CoA + N-Succinyl-L-2-amino-6-oxopimelate in the cytosol. Succinyl-CoA:2,3,4,5-tetrahydropyridine-2,6-dicarboxylate N-succinyltransferase (EC 2.3.1.117), encoded by UGYR_RS06720. KEGG R04365.
- 2-Oxoglutarate + N-Succinyl-L-2,6-diaminopimelate <=> L-Glutamate + N-Succinyl-L-2-amino-6-oxopimelate in the cytosol. N-Succinyl-L-2,6-diaminoheptanedioate:2-oxoglutarate amino-transferase (EC 2.6.1.17), encoded by UGYR_RS11170. KEGG R04475.
- H2O + N-Succinyl-L-2,6-diaminopimelate <=> Succinate + LL-2,6-Diaminopimelate in the cytosol. N-Succinyl-LL-2,6-diaminoheptanedioate amidohydrolase (EC 3.5.1.18), encoded by UGYR_RS05490. KEGG R02734.
- LL-2,6-Diaminopimelate <=> meso-2,6-Diaminopimelate in the cytosol. LL-2,6-Diaminoheptanedioate 2-epimerase (EC 5.1.1.7), encoded by UGYR_RS09290. KEGG R02735.
- ATP + meso-2,6-Diaminopimelate + UDP-N-acetylmuramoyl-L-alanyl-D-glutamate => ADP + Phosphate + H+ + UDP-N-acetylmuramoyl-L-alanyl-D-gamma-glutamyl-meso-2-6-diaminopimelate in the cytosol. UDP-N-acetylmuramoyl-L-alanyl-D-glutamate:(L)-meso-2,6-diaminoheptanedioate gamma-ligase (ADP-forming) (EC 6.3.2.13), encoded by UGYR_RS13145. KEGG R02788.
- ATP + Ala-Ala + UDP-N-acetylmuramoyl-L-alanyl-D-gamma-glutamyl-meso-2-6-diaminopimelate => ADP + Phosphate + H+ + UDP-N-acetylmuramoyl-L-alanyl-D-glutamyl-6-carboxy-L-lysyl-D-alanyl- D-alanine in the cytosol. UDP-N-acetylmuramoyl-L-alanyl-D-glutamyl-meso-2,6-diaminoheptanedioate:D-alanyl-D-alanine ligase(ADP-forming) (EC 6.3.2.10, 6.3.2.15), no gene assigned. KEGG R04617.
- H+ + meso-2,6-Diaminopimelate => CO2 + L-Lysine in the cytosol. meso-2,6-diaminoheptanedioate carboxy-lyase (L-lysine-forming) (EC 4.1.1.20), encoded by UGYR_RS06925. KEGG R00451.
- NADPH + H+ + Dihydrodipicolinate => NADP + tetrahydrodipicolinate in the cytosol. 2,3,4,5-Tetrahydrodipicolinate:NADP+ oxidoreductase (EC 1.3.1.26), no gene assigned. KEGG R04199.